One subsystem of Model Exported from COBRA Toolbox (emilpaulitz/PCM), a genome-scale metabolic model of an organism or community that the file does not name: 7 reactions and 9 genes.

1. ATP:L-glutamate 5-phosphotransferase, EC 2.7.2.11
   Adenosine 5-triphosphate + Glutamate + 2 H+, proton => Adenosine 5-diphosphate + L-gamma-glutamyl  (chloroplast)
   Genes: lcl_NC_052352.1_prot_XP_038886603.1_2370

2. L-glutamate-5-semialdehyde:NADP+ 5-oxidoreductase (phosphorylating), EC 1.2.1.41
   NADPH + L-gamma-glutamyl => NADP+ + Orthophosphate + H+, proton + L-glutamic  (chloroplast)
   Genes: lcl_NC_052352.1_prot_XP_038886603.1_2370

3. (spontaneous)
   L-glutamic <=> H2O, water + H+, proton + (S)-1-pyrroline-5-carboxylate  (chloroplast)

4. L-glutamine amidohydrolase, EC 1.4.7.1, 2.6.1.85, 6.3.4.2, 6.3.5.5
   H2O, water + Glutamine => Ammonia + Glutamate  (chloroplast)
   Genes: LOC120081937 or LOC120090125 or lcl_NC_052349.1_prot_XP_038893053.1_1476 or lcl_NC_052349.1_prot_XP_038893061.1_1477 or lcl_NC_052359.1_prot_XP_038903572.1_2783

5. L-ornithine:2-oxo-acid aminotransferase, EC 2.6.1.13
   alpha-Ketoglutarate, 2-Oxoglutarate + L-Ornithine + H+, proton <=> Glutamate + L-glutamic  (chloroplast)
   Note: Evidence and GPR from Uniprot or BRENDA

6. L-arginine amidinohydrolase, EC 3.5.3.1
   H2O, water + L-Arginine <=> L-Ornithine + Urea  (chloroplast)
   Genes: lcl_NC_052360.1_prot_XP_038875641.1_2594 or lcl_NC_052360.1_prot_XP_038906761.1_1427
   Note: Imported from aragem model, gpr from Uniprot

7. Carbamoyl-phosphate:L-ornithine carbamoyltransferase, EC 2.1.3.3
   L-Ornithine + Carbamoyl phosphate <=> Orthophosphate + L-Citrulline  (chloroplast)
   Genes: LOC120086832

Subsystem: MetaCyc:L-citrulline biosynthesis